cob(II)yrinate a,c-diamide biosynthesis I (early cobalt insertion) in Parabacteroides distasonis ATCC 8503
Subsystem of Generated by homology with MetaCyc database (JunGeng/Microbiota-D3), a genome-scale metabolic model of Parabacteroides distasonis ATCC 8503. It holds 6 reactions and 6 genes.

1. cobalt-precorrin 3 synthase
   cobalt-factor III + A(H2) => an oxidized electron carrier + cobalt-precorrin-3  (system)
   Genes: cobJ

2. cobalt-precorrin-3 (C17)-methyltransferase;cobalt-precorrin 3 methyltransferase
   cobalt-precorrin-3 + S-Adenosyl-L-methionine => S-adenosyl-L-homocysteine + cobalt-precorrin-4  (system)
   Genes: cobJ
   Rhea 26274; KEGG R05809

3. cobalt precorrin-4 (C11)-methyltransferase, EC 2.1.1.271
   cobalt-precorrin-4 + S-Adenosyl-L-methionine => S-adenosyl-L-homocysteine + cobalt-precorrin-5A + H+  (system)
   Genes: WP_011966304.1
   Evidence: PMID 9665173
   Rhea 26278; KEGG R05810

4. sirohydrochlorin cobaltochelatase, EC 4.99.1.3
   Co2+ + sirohydrochlorin => cobalt-sirohydrochlorin + 2 H+  (system)
   Genes: WP_005856993.1 or WP_011967307.1
   Rhea 15893; KEGG R05807

5. cobyrinate a,c-diamide synthase;cobyrinate A,C-diamide synthase, EC 6.3.5.11
   2 ATP + cobyrinate + 2 L-glutamine + 2 H2O => 2 ADP + cob(II)yrinate a,c-diamide + 2 L-glutamate + 2 H+ + 2 phosphate  (system)
   Genes: WP_009017295.1
   Rhea 26290; KEGG R05815

6. cobalt-precorrin-5B (C1)-methyltransferase, EC 2.1.1.195
   cobalt-precorrin-5B + S-Adenosyl-L-methionine => S-adenosyl-L-homocysteine + cobalt-precorrin-6A  (system)
   Genes: WP_009017437.1
   Rhea 26286; KEGG R07773